Folate biosynthesis in an organism or community that the file does not name
Subsystem of lane122s000601_bin.8.s (franciscozorrilla/soil_auxo), a genome-scale metabolic model of an organism or community that the file does not name. It holds 3 reactions.
The model file names no subsystems; reactions are grouped by the subsystem or pathway that their identifiers have in BiGG, VMH, KEGG or MetaCyc, so a group may be only a fragment of its pathway.

reaction | equation | compartment | EC | gene rule | PMID
5,6,7,8-Tetrahydrofolate:NADP+ oxidoreductase | Folate + 2 H+ + 2 NADPH -> 2 NADP+ + 5,6,7,8-Tetrahydrofolate | cytosol | 1.5.1.3 | - | -
Dihydroneopterin aldolase | Dihydroneopterin -> 2 Amino 4 hydroxy 6 hydroxymethyl 7 8 dihydropteridine + Glycolaldehyde | cytosol | - | - | -
Dihydropteroate synthase | 2 Amino 4 hydroxy 6 hydroxymethyl 7 8 dihydropteridine + 4-Aminobenzoate -> Dihydropteroate + H2O | cytosol | - | - | -